One subsystem of 818.1357 (emmamglass/ProbioticsAndWomensHealth), a genome-scale metabolic model of Bacteroides thetaiotaomicron: 15 reactions and 22 genes.
The model file names no subsystems; reactions are grouped by the subsystem or pathway that their identifiers have in BiGG, VMH, KEGG or MetaCyc, so a group may be only a fragment of its pathway.
Identifiers like bth:BT_3917 are KEGG genes, often of other species, which seem to stand in for this genome's matching genes.

1. Rxnbwi-19.X, EC 2.7.1.23
   ATP + NAD <=> NADP + ADP + H+  (cytosol)
   Genes: bth:BT_3917 or afs:AFR_33235 or ase:ACPL_6857

2. L-Aspartate Oxidase, EC 1.4.3.16
   O2 + L-Aspartate => Iminoaspartate + H2O2  (cytosol)
   Genes: bth:BT_3184

3. Quinolinate Synthase, EC 2.5.1.72
   Glycerone-phosphate + Iminoaspartate => 2 H2O + Phosphate + H+ + Quinolinate  (cytosol)
   Genes: bth:BT_3164

4. NAD diphosphatase, EC 3.6.1.22, 3.6.1.9
   H2O + NAD => AMP + 2 H+ + Nicotinamide ribonucleotide  (cytosol)
   Genes: pmuc:ING2E5A_2393 or bth:BT_1544

5. Nicotinamide ribonucleotide phosphohydrolase, EC 3.1.3.5
   Nicotinamide ribonucleotide + H2O <=> N-Ribosylnicotinamide + Phosphate  (cytosol)
   Genes: ibu:IB211_02953c or dun:FDZ78_08885 or vsp:VS_II0447 or ble:BleG1_3371 or bth:BT_4003 or bth:BT_2440 or btho:Btheta7330_00771 or gpa:GPA_27650

6. N-Ribosylnicotinamide:orthophosphate ribosyltransferase, EC 2.4.2.1
   Phosphate + N-Ribosylnicotinamide <=> Nicotinamide + H+ + Ribose 1-phosphate  (cytosol)
   Genes: bth:BT_1881

7. Nicotinate D-ribonucleoside:orthophosphate ribosyltransferase, EC 2.4.2.1
   Nicotinate D-ribonucleoside + Phosphate <=> H+ + Niacin + Ribose 1-phosphate  (cytosol)
   Genes: bth:BT_1881

8. Nicotinate Phosphoribosyltransferase, EC 2.4.2.11
   PPi + Nicotinate ribonucleotide <=> Niacin + PRPP  (cytosol)
   Genes: bth:BT_1913

9. N-ribosylnicotinamide ribohydrolase, EC 3.2.2.-, 3.2.2.1
   H2O + N-Ribosylnicotinamide => beta-D-Ribofuranose + H+ + Nicotinamide  (cytosol)
   Genes: btho:Btheta7330_00264

10. Atp:Nicotinamide-Nucleotide Adenylyltransferase, Nucleus, EC 2.7.7.1, 2.7.7.18
   ATP + Nicotinamide ribonucleotide <=> NAD + PPi  (cytosol)
   Genes: bth:BT_2011 or mul:MUL_3692

11. Nicotinamide-D-ribonucleotide amidohydrolase, EC 3.5.1.42
   H2O + Nicotinamide ribonucleotide <=> NH3 + Nicotinate ribonucleotide  (cytosol)
   Genes: btho:Btheta7330_02554

12. Nicotinate D-ribonucleotide phosphohydrolase, EC 3.1.3.5
   Nicotinate ribonucleotide + H2O => Nicotinate D-ribonucleoside + Phosphate  (cytosol)
   Genes: ibu:IB211_02953c or dun:FDZ78_08885 or vsp:VS_II0447 or ble:BleG1_3371 or bth:BT_4003 or bth:BT_2440 or btho:Btheta7330_00771 or gpa:GPA_27650

13. Atp:Nicotinamide-Nucleotide Adenylyltransferase, Nucleus, EC 2.7.7.1, 2.7.7.18
   ATP + Nicotinate ribonucleotide => Deamido-NAD + PPi  (cytosol)
   Genes: bth:BT_2011 or mul:MUL_3692

14. Nad(+) Synthase (Glutamine-Hydrolysing), EC 6.3.5.1
   H2O + ATP + L-Glutamine + Deamido-NAD => NAD + PPi + AMP + L-Glutamate + 2 H+  (cytosol)
   Genes: bth:BT_0205

15. Deamino-NAD+ nucleotidohydrolase, EC 3.6.1.22, 3.6.1.9
   H2O + Deamido-NAD <=> AMP + 2 H+ + Nicotinate ribonucleotide  (cytosol)
   Genes: pmuc:ING2E5A_2393 or bth:BT_1544

Subsystem: Nicotinate and nicotinamide metabolism